One subsystem of Path2Models BMID000000140974, a genome-scale metabolic model of Nitrosomonas eutropha (strain C91): 25 reactions and 19 genes.
The model assigns no subsystems; reactions are grouped by the KEGG pathway of their KEGG reaction, so a group may be only a fragment of its pathway. Arrows are two-way because the pipeline did not curate directions.

reaction | equation | compartment | EC | gene rule | PMID
5,10-Methylenetetrahydrofolate:dUMP C-methyltransferase | (6R)-5,10-methylenetetrahydrofolate + dUMP <=> dTMP + dihydrofolate(2-) | intracellular | 2.1.1.45 | Neut_1021 or MetaCyc_GHT6_1041_MONOMER | -
5,6,7,8-tetrahydrofolate:NAD+ oxidoreductase | H(+) + NADH(2-) + dihydrofolate(2-) <=> (6S)-5,6,7,8-tetrahydrofolate + NAD(+) | intracellular | 1.5.1.3 | Neut_1020 | -
dihydrofolate:NAD+ oxidoreductase | H(+) + NADH(2-) + folate <=> dihydrofolate(2-) + NAD(+) | intracellular | 1.5.1.3 | Neut_1020 | -
5,6,7,8-tetrahydrofolate:NADP+ oxidoreductase | H(+) + dihydrofolate(2-) + NADPH <=> NADP(+) + (6S)-5,6,7,8-tetrahydrofolate | intracellular | 1.5.1.3 | Neut_1020 or MetaCyc_GHT6_1040_MONOMER | -
dihydrofolate:NADP+ oxidoreductase | H(+) + NADPH + folate <=> dihydrofolate(2-) + NADP(+) | intracellular | 1.5.1.3 | Neut_1020 | -
5-methyltetrahydrofolate:NADP+ oxidoreductase | H(+) + (6R)-5,10-methylenetetrahydrofolate + NADPH <=> 5-methyltetrahydrofolate(2-) + NADP(+) | intracellular | 1.5.1.20, 1.7.99.5 | Neut_1891 | -
5-Methyltetrahydrofolate:L-homocysteine S-methyltransferase | L-methionine zwitterion + (6S)-5,6,7,8-tetrahydrofolate <=> homocysteine zwitterion + 5-methyltetrahydrofolate(2-) | intracellular | 2.1.1.13, 2.1.1.14 | Neut_0500 or Neut_1555 or MetaCyc_GHT6_512_MONOMER | -
5-methyltetrahydrofolate:NAD+ oxidoreductase | H(+) + NADH(2-) + (6R)-5,10-methylenetetrahydrofolate <=> 5-methyltetrahydrofolate(2-) + NAD(+) | intracellular | 1.5.1.20 | Neut_1891 or MetaCyc_GHT6_1930_MONOMER | -
5-methyltetrahydrofolate:ferredoxin oxidoreductase | 2 H(+) + 2 reduced ferredoxin + (6R)-5,10-methylenetetrahydrofolate <=> 2 oxidized ferredoxin + 5-methyltetrahydrofolate(2-) | intracellular | 1.5.7.1 | Neut_1891 | -
Trimethylsulfonium:tetrahydrofolate N-methyltransferase | H(+) + 5-methyltetrahydrofolate(2-) + dimethyl sulfide <=> trimethylsulfonium + (6S)-5,6,7,8-tetrahydrofolate | intracellular | 2.1.1.19 | - | -
10-Formyltetrahydrofolate:5'-phosphoribosylglycinamide formyltransferase | H(+) + N(2)-formyl-N(1)-(5-phospho-D-ribosyl)glycinamide(2-) + (6S)-5,6,7,8-tetrahydrofolate <=> 10-formyltetrahydrofolate(2-) + N(1)-(5-phospho-D-ribosyl)glycinamide(1-) | intracellular | 2.1.2.2 | Neut_2278 or Neut_1210 or MetaCyc_GHT6_2320_MONOMER | -
10-Formyltetrahydrofolate:5'-phosphoribosyl-5-amino-4-imidazolecarboxamide formyltransferase | 10-formyltetrahydrofolate(2-) + 5-amino-1-(5-phospho-D-ribosyl)imidazole-4-carboxamide(2-) <=> 5-formamido-1-(5-phospho-D-ribosyl)imidazole-4-carboxamide(2-) + (6S)-5,6,7,8-tetrahydrofolate | intracellular | 2.1.2.3 | Neut_1210 or Neut_2278 or MetaCyc_GHT6_1233_MONOMER | -
5,10-Methylenetetrahydrofolate:glycine hydroxymethyltransferase | (6R)-5,10-methylenetetrahydrofolate + H2O + glycine <=> L-serine + (6S)-5,6,7,8-tetrahydrofolate | intracellular | 2.1.2.1 | Neut_1552 or Neut_1955 or MetaCyc_GHT6_1581_MONOMER | -
S-aminomethyldihydrolipoylprotein:(6S)-tetrahydrofolate aminomethyltransferase (ammonia-forming) | NH4(+) + dihydrolipoylprotein + (6R)-5,10-methylenetetrahydrofolate <=> (6S)-5,6,7,8-tetrahydrofolate + S(8)-aminomethyldihydrolipoylprotein | intracellular | 2.1.2.10 | Neut_1955 or Neut_1552 | -
R04326 | H2O + N(1)-(5-phospho-D-ribosyl)glycinamide(1-) + (6R)-5,10-methenyltetrahydrofolate <=> 2 H(+) + N(2)-formyl-N(1)-(5-phospho-D-ribosyl)glycinamide(2-) + (6S)-5,6,7,8-tetrahydrofolate | intracellular | 2.1.2.2 | Neut_2278 | -
10-Formyltetrahydrofolate:L-methionyl-tRNA N-formyltransferase | (6S)-5,6,7,8-tetrahydrofolate + N-formylmethionyl-tRNA(fMet) <=> 10-formyltetrahydrofolate(2-) + Met-tRNA(Met) | intracellular | 2.1.2.9 | Neut_0391 | -
5,10-Methenyltetrahydrofolate 5-hydrolase (decyclizing) | H2O + (6R)-5,10-methenyltetrahydrofolate <=> H(+) + 10-formyltetrahydrofolate(2-) | intracellular | 3.5.4.9, 6.3.4.3 | Neut_1607 or MetaCyc_GHT6_1638_MONOMER | -
Formate:tetrahydrofolate ligase (ADP-forming) | ATP + formate + (6S)-5,6,7,8-tetrahydrofolate <=> 10-formyltetrahydrofolate(2-) + ADP + phosphate | intracellular | 3.5.4.9, 6.3.4.3 | Neut_1210 or Neut_2278 or MetaCyc_GHT6_1638_MONOMER | -
10-Formyltetrahydrofolate amidohydrolase | H2O + 10-formyltetrahydrofolate(2-) <=> H(+) + formate + (6S)-5,6,7,8-tetrahydrofolate | intracellular | 3.5.1.10 | - | -
5,6,7,8-tetrahydrofolate:NAD+ oxidoreductase | 2 H(+) + 2 NADH(2-) + folate <=> (6S)-5,6,7,8-tetrahydrofolate + 2 NAD(+) | intracellular | 1.5.1.3 | Neut_1020 | -
5,10-methylenetetrahydrofolate:NAD+ oxidoreductase | (6R)-5,10-methylenetetrahydrofolate + NAD(+) <=> NADH(2-) + (6R)-5,10-methenyltetrahydrofolate | intracellular | 1.5.1.15, 1.5.1.5 | Neut_1607 or MetaCyc_GHT6_1638_MONOMER | -
5,10-methylenetetrahydrofolate:NADP+ oxidoreductase | (6R)-5,10-methylenetetrahydrofolate + NADP(+) <=> (6R)-5,10-methenyltetrahydrofolate + NADPH | intracellular | 1.5.1.5 | Neut_1607 or MetaCyc_GHT6_1638_MONOMER | -
S-Aminomethyldihydrolipoylprotein:(6S)-tetrahydrofolate aminomethyltransferase (ammonia-forming) | H2O + (6R)-5,10-methenyltetrahydrofolate <=> H(+) + 5-Formyltetrahydrofolate | intracellular | 2.1.2.10 | Neut_1955 | -
5,6,7,8-tetrahydrofolate:NADP+ oxidoreductase | 2 H(+) + 2 NADPH + folate <=> 2 NADP(+) + (6S)-5,6,7,8-tetrahydrofolate | intracellular | 1.5.1.3 | Neut_1020 | -
5,10-Methylenetetrahydrofolate:D-alanine 2-hydroxymethyltransferase | D-alanine zwitterion + (6R)-5,10-methylenetetrahydrofolate + H2O <=> 2-methylserine zwitterion + (6S)-5,6,7,8-tetrahydrofolate | intracellular | 2.1.2.7 | Neut_1552 or Neut_1955 | -

Genes: Neut_2278, Neut_1210, MetaCyc_GHT6_2320_MONOMER, MetaCyc_GHT6_1233_MONOMER, Neut_1021, MetaCyc_GHT6_1041_MONOMER, Neut_1552, Neut_1955, MetaCyc_GHT6_1581_MONOMER, Neut_0500, Neut_1555, MetaCyc_GHT6_512_MONOMER, Neut_1020, MetaCyc_GHT6_1040_MONOMER, Neut_1891, MetaCyc_GHT6_1930_MONOMER, Neut_1607, MetaCyc_GHT6_1638_MONOMER, Neut_0391

Subsystem: One carbon pool by folate